Transport, extracellular in Bacillus cereus VD118 (part 1 of 2)
Subsystem of AGORA2 Bacillus cereus VD118, a genome-scale metabolic model of Bacillus cereus VD118, version 2.01. It holds 182 reactions and 240 genes.

- 2-Hydroxyphenylacetate [extracellular space] + proton [extracellular space] <=> 2-Hydroxyphenylacetate [cytosol] + proton [cytosol]. 2-Hydroxyphenylacetate transport in via proton symport reversible, no gene assigned.
- 2-Oxobutanoate [extracellular space] + proton [extracellular space] <=> 2-Oxobutanoate [cytosol] + proton [cytosol]. 2-Oxobutanoate transport via proton symport, reversible, no gene assigned.
- 5-Aminosalicylic Acid (Mesalamine) [extracellular space] <=> 5-Aminosalicylic Acid (Mesalamine) [cytosol]. 5-aminosalicylic acid permease, no gene assigned.
- 5-Fluorouracil [extracellular space] <=> 5-Fluorouracil [cytosol]. 5-Fluorouracil transport via Faciliated Diffusion, encoded by 1053231.3.4857.peg.
- 4-Aminobutanoate [extracellular space] + proton [extracellular space] <=> 4-Aminobutanoate [cytosol] + proton [cytosol]. Transport of 4-Aminobutyrate  via Proton Symport, Reversible, encoded by IIQ_RS04995.
- N-Acetyl-5-Aminosalicylic Acid [cytosol] <=> N-Acetyl-5-Aminosalicylic Acid [extracellular space]. N-Acetyl-5-Aminosalicylic Acid permease, no gene assigned.
- Acetoacetate [extracellular space] + proton [extracellular space] <=> Acetoacetate [cytosol] + proton [cytosol]. Acetoacetate Transport via Proton Symport, encoded by IIQ_RS16570.
- Acetaldehyde [extracellular space] <=> Acetaldehyde [cytosol]. Acetaldehyde Reversible Transport, no gene assigned.
- N-acetyl-D-glucosamine [extracellular space] + Phosphoenolpyruvate [cytosol] => N-acetyl-D-glucosamine 6-phosphate(2-) [cytosol] + Pyruvate [cytosol]. N-Acetyl-D-glucosamine transport via PEP:Pyr PTS (EC 2.7.1.69), encoded by (IIQ_RS01845 or IIQ_RS21340) and IIQ_RS21330 and (IIQ_RS01845 or IIQ_RS21340) and unknown gene.
- proton [extracellular space] + Pyruvate [extracellular space] <=> proton [cytosol] + Pyruvate [cytosol]. Transport of Pyruvate Reversible via Proton Symport, no gene assigned.
- N-Acetylisoniazid [cytosol] <=> N-Acetylisoniazid [extracellular space]. N-Acetylisoniazid permease, no gene assigned.
- (R)-Acetoin [extracellular space] <=> (R)-Acetoin [cytosol]. R acetoin diffusion, no gene assigned.
- Acetate [extracellular space] <=> Acetate [cytosol]. acetate transporter, no gene assigned.
- Adenosine [extracellular space] + proton [extracellular space] <=> Adenosine [cytosol] + proton [cytosol]. Adenosine Transport Cnt3, no gene assigned.
- Adenosylcobalamin [extracellular space] + ATP [cytosol] + Water [cytosol] => Adenosylcobalamin [cytosol] + ADP [cytosol] + proton [cytosol] + hydrogenphosphate [cytosol]. Adenosylcobalamin transport via ABC system, encoded by 1053231.3.4723_54.peg.
- L-alanyl-L-aspartate [extracellular space] + ATP [cytosol] + Water [cytosol] => ADP [cytosol] + L-alanyl-L-aspartate [cytosol] + proton [cytosol] + hydrogenphosphate [cytosol]. L-alanyl-L-aspartate transport via ABC system, encoded by (IIQ_RS00560 or IIQ_RS06970 or IIQ_RS00760) or (IIQ_RS11790 or IIQ_RS12310 or IIQ_RS00750 or IIQ_RS06960 or IIQ_RS00550 or IIQ_RS04550) or (IIQ_RS06965 or IIQ_RS00755 or IIQ_RS00555) or (IIQ_RS10740 or IIQ_RS00595 or IIQ_RS18770 or IIQ_RS05920 or IIQ_RS00735 or IIQ_RS00565 or IIQ_RS18780 or IIQ_RS18775 or IIQ_RS09950 or IIQ_RS14235 or IIQ_RS06950 or IIQ_RS14410 or IIQ_RS00740 or IIQ_RS04740 or IIQ_RS00600).
- L-alanyl-L-glutamine [extracellular space] + ATP [cytosol] + Water [cytosol] => ADP [cytosol] + L-alanyl-L-glutamine [cytosol] + proton [cytosol] + hydrogenphosphate [cytosol]. L-alanyl-L-glutamine transport via ABC system, encoded by (IIQ_RS06970 or IIQ_RS00560 or IIQ_RS00760) or (IIQ_RS00550 or IIQ_RS04550 or IIQ_RS06960 or IIQ_RS12310 or IIQ_RS11790 or IIQ_RS00750) or (IIQ_RS06965 or IIQ_RS00755 or IIQ_RS00555) or (IIQ_RS00600 or IIQ_RS00740 or IIQ_RS04740 or IIQ_RS14410 or IIQ_RS09950 or IIQ_RS14235 or IIQ_RS06950 or IIQ_RS18775 or IIQ_RS18780 or IIQ_RS00565 or IIQ_RS00735 or IIQ_RS05920 or IIQ_RS18770 or IIQ_RS10740 or IIQ_RS00595).
- L-alanyl-L-glutamate [extracellular space] + ATP [cytosol] + Water [cytosol] => ADP [cytosol] + L-alanyl-L-glutamate [cytosol] + proton [cytosol] + hydrogenphosphate [cytosol]. L-alanyl-L-glutamate transport via ABC system, encoded by (IIQ_RS00760 or IIQ_RS06970 or IIQ_RS00560) or (IIQ_RS00750 or IIQ_RS12310 or IIQ_RS11790 or IIQ_RS06960 or IIQ_RS04550 or IIQ_RS00550) or (IIQ_RS00755 or IIQ_RS06965 or IIQ_RS00555) or (IIQ_RS18770 or IIQ_RS10740 or IIQ_RS00595 or IIQ_RS00735 or IIQ_RS05920 or IIQ_RS00565 or IIQ_RS18780 or IIQ_RS09950 or IIQ_RS14235 or IIQ_RS06950 or IIQ_RS18775 or IIQ_RS14410 or IIQ_RS00600 or IIQ_RS00740 or IIQ_RS04740).
- L-alanylglycine [extracellular space] + ATP [cytosol] + Water [cytosol] => ADP [cytosol] + L-alanylglycine [cytosol] + proton [cytosol] + hydrogenphosphate [cytosol]. L-alanylglycine transport via ABC system, encoded by (IIQ_RS00560 or IIQ_RS06970 or IIQ_RS00760) or (IIQ_RS04550 or IIQ_RS00550 or IIQ_RS11790 or IIQ_RS12310 or IIQ_RS00750 or IIQ_RS06960) or (IIQ_RS00555 or IIQ_RS06965 or IIQ_RS00755) or (IIQ_RS00565 or IIQ_RS18780 or IIQ_RS00595 or IIQ_RS10740 or IIQ_RS18770 or IIQ_RS05920 or IIQ_RS00735 or IIQ_RS00740 or IIQ_RS04740 or IIQ_RS00600 or IIQ_RS18775 or IIQ_RS14235 or IIQ_RS09950 or IIQ_RS06950 or IIQ_RS14410).
- L-alanyl-L-histidine [extracellular space] + ATP [cytosol] + Water [cytosol] => ADP [cytosol] + L-alanyl-L-histidine [cytosol] + proton [cytosol] + hydrogenphosphate [cytosol]. L-alanyl-L-histidine transport via ABC system, encoded by (IIQ_RS00760 or IIQ_RS06970 or IIQ_RS00560) or (IIQ_RS00550 or IIQ_RS04550 or IIQ_RS12310 or IIQ_RS00750 or IIQ_RS11790 or IIQ_RS06960) or (IIQ_RS00755 or IIQ_RS06965 or IIQ_RS00555) or (IIQ_RS18780 or IIQ_RS00565 or IIQ_RS00735 or IIQ_RS05920 or IIQ_RS18770 or IIQ_RS10740 or IIQ_RS00595 or IIQ_RS00600 or IIQ_RS04740 or IIQ_RS00740 or IIQ_RS14410 or IIQ_RS09950 or IIQ_RS14235 or IIQ_RS06950 or IIQ_RS18775).
- L-alanyl-L-leucine [extracellular space] + ATP [cytosol] + Water [cytosol] => ADP [cytosol] + L-alanyl-L-leucine [cytosol] + proton [cytosol] + hydrogenphosphate [cytosol]. L-alanyl-L-leucine transport via ABC system, encoded by (IIQ_RS00760 or IIQ_RS06970 or IIQ_RS00560) or (IIQ_RS00750 or IIQ_RS12310 or IIQ_RS11790 or IIQ_RS06960 or IIQ_RS00550 or IIQ_RS04550) or (IIQ_RS06965 or IIQ_RS00755 or IIQ_RS00555) or (IIQ_RS00735 or IIQ_RS05920 or IIQ_RS18770 or IIQ_RS10740 or IIQ_RS00595 or IIQ_RS18780 or IIQ_RS00565 or IIQ_RS14410 or IIQ_RS14235 or IIQ_RS06950 or IIQ_RS09950 or IIQ_RS18775 or IIQ_RS00600 or IIQ_RS04740 or IIQ_RS00740).
- L-alanine [extracellular space] <=> L-alanine [cytosol]. Transport of Alanine via Pat4, encoded by 1053231.3.525.peg.
- L-alanyl-L-threonine [extracellular space] + ATP [cytosol] + Water [cytosol] => ADP [cytosol] + L-alanyl-L-threonine [cytosol] + proton [cytosol] + hydrogenphosphate [cytosol]. L-alanyl-L-threonine transport via ABC system, encoded by (IIQ_RS06970 or IIQ_RS00560 or IIQ_RS00760) or (IIQ_RS12310 or IIQ_RS11790 or IIQ_RS00750 or IIQ_RS06960 or IIQ_RS04550 or IIQ_RS00550) or (IIQ_RS00555 or IIQ_RS00755 or IIQ_RS06965) or (IIQ_RS04740 or IIQ_RS00740 or IIQ_RS00600 or IIQ_RS14410 or IIQ_RS18775 or IIQ_RS09950 or IIQ_RS14235 or IIQ_RS06950 or IIQ_RS18780 or IIQ_RS00565 or IIQ_RS05920 or IIQ_RS00735 or IIQ_RS10740 or IIQ_RS00595 or IIQ_RS18770).
- L-alanine [extracellular space] + Sodium [extracellular space] => L-alanine [cytosol] + Sodium [cytosol]. Alanine-Sodium Symporter, encoded by IIQ_RS26265 or IIQ_RS26315 or IIQ_RS02535 or IIQ_RS14150.
- Arbutin [extracellular space] + Phosphoenolpyruvate [cytosol] => Arbutin 6-phosphate [cytosol] + Pyruvate [cytosol]. arbutin transport via PEP:Pyr PTS, encoded by IIQ_RS25065 and IIQ_RS21330 and IIQ_RS25065 and unknown gene and IIQ_RS25065.
- L-arabinose [extracellular space] + ATP [cytosol] + Water [cytosol] => ADP [cytosol] + L-arabinose [cytosol] + proton [cytosol] + hydrogenphosphate [cytosol]. L-arabinose transport via ABC system (EC 3.6.3.17), encoded by IIQ_RS14910.
- L-arginine [extracellular space] + proton [extracellular space] => L-arginine [cytosol] + proton [cytosol]. L arginine transport in via proton symport, encoded by IIQ_RS16540 or IIQ_RS01815 or IIQ_RS02845 or IIQ_RS02560.
- L-arginine [extracellular space] + Ornithine [cytosol] <=> L-arginine [cytosol] + Ornithine [extracellular space]. Y+Lat2 Utilized Transport, encoded by 1053231.3.2412.peg or 1053231.3.462.peg or 1053231.3.463.peg or 1053231.3.907.peg.
- Arsenobetaine [extracellular space] + ATP [cytosol] + Water [cytosol] => ADP [cytosol] + Arsenobetaine [cytosol] + proton [cytosol] + hydrogenphosphate [cytosol]. arsenobetaine transport in via ABC system, encoded by (IIQ_RS13965 or IIQ_RS11835) and (IIQ_RS13960 or IIQ_RS11830) and (IIQ_RS11835 or IIQ_RS13955).
- Arsenobetaine [extracellular space] + proton [extracellular space] <=> Arsenobetaine [cytosol] + proton [cytosol]. arsenobetaine transport in via proton symport, encoded by IIQ_RS27035.
- L-asparagine [extracellular space] + proton [extracellular space] <=> L-asparagine [cytosol] + proton [cytosol]. L-asparagine reversible transport via proton symport, no gene assigned.
- arsenite [extracellular space] <=> arsenite [cytosol]. arsenite transport via diffusion, encoded by WP_016106646.1 or (IIQ_RS26975 or IIQ_RS17305 or IIQ_RS25650).
- arsenate [extracellular space] <=> arsenate [cytosol]. Arsenate transport via permease, encoded by WP_016106646.1 or (IIQ_RS25650 or IIQ_RS17305 or IIQ_RS26975).
- L-aspartate [extracellular space] + proton [extracellular space] <=> L-aspartate [cytosol] + proton [cytosol]. L-aspartate reversible transport via proton symport, encoded by IIQ_RS09675 or IIQ_RS08140.
- (R)-3-hydroxybutyrate [extracellular space] <=> (R)-3-hydroxybutyrate [cytosol]. Transport of (R)-3-hydroxybutanoate [extraorganism-cytosol](passive), encoded by IIQ_RS11575 or WP_016105182.1 or IIQ_RS14765.
- R R 2 3 Butanediol [cytosol] <=> R R 2 3 Butanediol [extracellular space]. R R butanediol transport inout via diffusion reversible, no gene assigned.
- ATP [cytosol] + Biotin [extracellular space] + Water [cytosol] => ADP [cytosol] + Biotin [cytosol] + proton [cytosol] + hydrogenphosphate [cytosol]. Biotin transport via ABC system, encoded by 1053231.3.3908_16.peg or 1053231.3.5273_16.peg.
- Butyrate [extracellular space] + proton [extracellular space] <=> Butyrate [cytosol] + proton [cytosol]. Butyrate Transport via Proton Symport, Reversible, encoded by IIQ_RS16570.
- Benzamide [extracellular space] + proton [extracellular space] <=> Benzamide [cytosol] + proton [cytosol]. Benzamide transport via proton symport, no gene assigned.
- benzoate [cytosol] => benzoate [extracellular space]. beta-glucuronidase reaction product export Benzoate, no gene assigned.
- calcium(2+) [extracellular space] + proton [cytosol] => calcium(2+) [cytosol] + proton [extracellular space]. Calcium transport via proton antiport, irreversible, encoded by WP_002159406.1 or IIQ_RS01755.
- ATP [cytosol] + Cadmium [cytosol] + Water [cytosol] => ADP [cytosol] + Cadmium [extracellular space] + proton [cytosol] + hydrogenphosphate [cytosol]. cadmium transport out via ABC system (EC 3.6.3.3, 3.6.3.46), encoded by IIQ_RS19480 or IIQ_RS01710 or IIQ_RS12335.
- Cadmium [cytosol] + proton [extracellular space] + potassium [extracellular space] <=> Cadmium [extracellular space] + proton [cytosol] + potassium [cytosol]. cadmium transport out via antiport, reversible, encoded by IIQ_RS09505.
- potassium [extracellular space] <=> potassium [cytosol]. potassium transport via uniport reversible (facilitated diffusion), no gene assigned.
- proton [extracellular space] + potassium [cytosol] => proton [cytosol] + potassium [extracellular space]. potassium proton antiporter irreversible, encoded by IIQ_RS07530 or (IIQ_RS20970 or WP_016103566.1).
- ATP [cytosol] + Water [cytosol] + potassium [extracellular space] => ADP [cytosol] + proton [extracellular space] + potassium [cytosol] + hydrogenphosphate [cytosol]. H+/K+ Gastric/Non-Gastric P-ATPase And ABC ATPase (EC 3.6.3.10, 3.6.3.12), encoded by IIQ_RS04260 or IIQ_RS04255 or IIQ_RS04265.
- proton [extracellular space] + potassium [extracellular space] + Zinc [cytosol] <=> proton [cytosol] + potassium [cytosol] + Zinc [extracellular space]. Zinc transport out via antiport, encoded by IIQ_RS09505.
- ATP [cytosol] + Water [cytosol] + Zinc [extracellular space] => ADP [cytosol] + proton [cytosol] + hydrogenphosphate [cytosol] + Zinc [cytosol]. zinc transport via ABC system (EC 3.6.3.5), encoded by IIQ_RS10715 and IIQ_RS22485 and IIQ_RS22490.
- cellobiose [extracellular space] + Phosphoenolpyruvate [cytosol] => 6-Phospho-beta-D-glucosyl-(1,4)-D-glucose [cytosol] + Pyruvate [cytosol]. cellobiose transport via PEPPyr PTS, encoded by ((IIQ_RS26930 or IIQ_RS04495 or IIQ_RS26895) and (IIQ_RS04505 or IIQ_RS26935 or IIQ_RS26900)) or (IIQ_RS26905 or IIQ_RS04500 or IIQ_RS26940).
- ATP [cytosol] + L-cysteinylglycine [extracellular space] + Water [cytosol] => ADP [cytosol] + L-cysteinylglycine [cytosol] + proton [cytosol] + hydrogenphosphate [cytosol]. L-cysteinylglycine transport via ABC system, encoded by (IIQ_RS00560 or IIQ_RS06970 or IIQ_RS00760) or (IIQ_RS06960 or IIQ_RS12310 or IIQ_RS00750 or IIQ_RS11790 or IIQ_RS04550 or IIQ_RS00550) or (IIQ_RS06965 or IIQ_RS00755 or IIQ_RS00555) or (IIQ_RS14410 or IIQ_RS18775 or IIQ_RS09950 or IIQ_RS14235 or IIQ_RS06950 or IIQ_RS04740 or IIQ_RS00740 or IIQ_RS00600 or IIQ_RS05920 or IIQ_RS00735 or IIQ_RS00595 or IIQ_RS10740 or IIQ_RS18770 or IIQ_RS18780 or IIQ_RS00565).
- Choline [extracellular space] + proton [extracellular space] <=> Choline [cytosol] + proton [cytosol]. choline transport via proton symport, reversible, encoded by IIQ_RS28090.
- Citrate [extracellular space] + proton [extracellular space] => Citrate [cytosol] + proton [cytosol]. citrate transport in via proton symport, no gene assigned.
- Carbon dioxide [extracellular space] <=> Carbon dioxide [cytosol]. CO2 Transporter via Diffusion, no gene assigned.
- Co2+ [cytosol] <=> Co2+ [extracellular space]. cobalt transport in/out via permease (no H+), encoded by WP_002160605.1 or IIQ_RS21510 or IIQ_RS10785.
- ATP [cytosol] + crotonobetaine [extracellular space] + Water [cytosol] => ADP [cytosol] + crotonobetaine [cytosol] + proton [cytosol] + hydrogenphosphate [cytosol]. Crotono-betaine ABC transport, encoded by (IIQ_RS13960 or IIQ_RS11830) and (IIQ_RS11835 or IIQ_RS13955) and (IIQ_RS13965 or IIQ_RS11835).
- L-cysteine [extracellular space] + proton [extracellular space] <=> L-cysteine [cytosol] + proton [cytosol]. L-cysteine reversible transport via proton symport, no gene assigned.
- D-alanine [extracellular space] + proton [extracellular space] <=> D-alanine [cytosol] + proton [cytosol]. D-Alanine Transport via Proton Symport, encoded by IIQ_RS02790 or (unknown gene and IIQ_RS02790).
- ATP [cytosol] + Dextrin [extracellular space] + Water [cytosol] => ADP [cytosol] + Dextrin [cytosol] + proton [cytosol] + hydrogenphosphate [cytosol]. Dextrin uptake via ABC transporter, no gene assigned.
- ATP [cytosol] + Gemcitabine [extracellular space] + Water [cytosol] => ADP [cytosol] + Gemcitabine [cytosol] + proton [cytosol] + hydrogenphosphate [cytosol]. Gemcitabine (2,2-difluorodeoxycytidine) Purine nucleoside ABC transporter, no gene assigned.
- 2,2-Difluorodeoxyuridine [cytosol] => 2,2-Difluorodeoxyuridine [extracellular space]. 2,2-Difluorodeoxyuridine export, no gene assigned.
- ATP [cytosol] + 2-deoxy-D-ribose [extracellular space] + Water [cytosol] => ADP [cytosol] + 2-deoxy-D-ribose [cytosol] + proton [cytosol] + hydrogenphosphate [cytosol]. Deoxyribose transport via ABC system, encoded by IIQ_RS02655 and IIQ_RS02640 and IIQ_RS02650 and IIQ_RS02645.
- proton [extracellular space] + D-serine [extracellular space] <=> proton [cytosol] + D-serine [cytosol]. d_Serine transport via proton symport, encoded by IIQ_RS02790.
- proton [extracellular space] + D-lactate [extracellular space] <=> proton [cytosol] + D-lactate [cytosol]. D-Lactate Transport via Proton Symport, no gene assigned.
- Ethanol [extracellular space] + proton [extracellular space] <=> Ethanol [cytosol] + proton [cytosol]. ethanol reversible transport via proton symport, no gene assigned.
- 5-Fluorocytosine [extracellular space] <=> 5-Fluorocytosine [cytosol]. 5-fluorocytosine transport via Faciliated Diffusion, encoded by 1053231.3.4857.peg.
- ATP [cytosol] + Fe2+ [extracellular space] + Water [cytosol] => ADP [cytosol] + Fe2+ [cytosol] + proton [cytosol] + hydrogenphosphate [cytosol]. iron (II) transport via ABC system, encoded by IIQ_RS02885 or IIQ_RS02880 or IIQ_RS25150 or WP_016106462.1.
- ATP [cytosol] + Fe3+ [extracellular space] + Water [cytosol] => ADP [cytosol] + Fe3+ [cytosol] + proton [cytosol] + hydrogenphosphate [cytosol]. iron (III) transport via ABC system (EC 3.6.3.30), no gene assigned.
- ATP [cytosol] + Ferrichrome [extracellular space] + Water [cytosol] => ADP [cytosol] + Ferrichrome [cytosol] + proton [cytosol] + hydrogenphosphate [cytosol]. Ferrichrome transport via ABC module, encoded by unknown genes and (IIQ_RS27775 or IIQ_RS17325 or IIQ_RS01410) and unknown gene.
- ATP [cytosol] + 2 Citrate [extracellular space] + Fe3+ [extracellular space] + Water [cytosol] => ADP [cytosol] + 2 Citrate [cytosol] + Fe3+ [cytosol] + proton [cytosol] + hydrogenphosphate [cytosol]. iron (III) dicitrate transport via ABC system, encoded by IIQ_RS17320 or IIQ_RS11735.
- ATP [cytosol] + Folate [cytosol] + Water [cytosol] => ADP [cytosol] + Folate [extracellular space] + proton [cytosol] + hydrogenphosphate [cytosol]. Folate Transport by ABCa11, encoded by 1053231.3.63_27.peg or 1053231.3.64_27.peg or 1053231.3.65_26.peg.
- Formate [extracellular space] + proton [extracellular space] <=> Formate [cytosol] + proton [cytosol]. formate transport in via proton symport, encoded by IIQ_RS09250.
- D-Fructose [extracellular space] + Phosphoenolpyruvate [cytosol] => D-Fructose 1-phosphate [cytosol] + Pyruvate [cytosol]. D-fructose transport via PEP:Pyr PTS, encoded by IIQ_RS21330 and IIQ_RS19430 and unknown gene and IIQ_RS19430 and IIQ_RS19430.
- D-Fructose [extracellular space] <=> D-Fructose [cytosol]. Transport of D-Fructose via Uniport, no gene assigned.
- galactitol [extracellular space] + Phosphoenolpyruvate [cytosol] => Galactitol 1-phosphate [cytosol] + Pyruvate [cytosol]. Galactitol transport via PEP:Pyr PTS, encoded by IIQ_RS21330 and unknown genes.
- D-Glucosamine [extracellular space] + Phosphoenolpyruvate [cytosol] => D-Glucosamine 6-phosphate [cytosol] + Pyruvate [cytosol]. D-glucosamine transport via PEP:Pyr PTS, encoded by IIQ_RS21330 and unknown gene.
- ATP [cytosol] + gamma-butyrobetaine [extracellular space] + Water [cytosol] => ADP [cytosol] + gamma-butyrobetaine [cytosol] + proton [cytosol] + hydrogenphosphate [cytosol]. gbbtn[c] ABC transport, encoded by (IIQ_RS13965 or IIQ_RS11835) and (IIQ_RS11830 or IIQ_RS13960) and (IIQ_RS11835 or IIQ_RS13955).
- glycolaldehyde [extracellular space] <=> glycolaldehyde [cytosol]. Glycoaldehydye reversible transport, no gene assigned.
- D-gluconate [extracellular space] + proton [extracellular space] <=> D-gluconate [cytosol] + proton [cytosol]. D-gluconate transport via proton symport, reversible, encoded by IIQ_RS11805.
- ATP [cytosol] + D-glucose [extracellular space] + Water [cytosol] => ADP [cytosol] + D-glucose [cytosol] + proton [cytosol] + hydrogenphosphate [cytosol]. D-glucose transport via ABC system (EC 3.6.3.17), encoded by IIQ_RS14910.
- D-glucose [extracellular space] + Phosphoenolpyruvate [cytosol] => D-Glucose 6-phosphate [cytosol] + Pyruvate [cytosol]. D-glucose transport via PEP:Pyr PTS, encoded by (IIQ_RS27485 and unknown genes and IIQ_RS27485 and IIQ_RS21330 and unknown gene) or (IIQ_RS01520 and IIQ_RS01520).
- L-glutamate [extracellular space] + proton [extracellular space] <=> L-glutamate [cytosol] + proton [cytosol]. L-glutamate transport via proton symport, reversible, encoded by IIQ_RS05035 or (IIQ_RS08140 or IIQ_RS09675).
- ATP [cytosol] + Glycyl-L-asparagine [extracellular space] + Water [cytosol] => ADP [cytosol] + Glycyl-L-asparagine [cytosol] + proton [cytosol] + hydrogenphosphate [cytosol]. Glycyl-L-asparagine transport via ABC system, encoded by (IIQ_RS00760 or IIQ_RS00560 or IIQ_RS06970) or (IIQ_RS00550 or IIQ_RS04550 or IIQ_RS06960 or IIQ_RS12310 or IIQ_RS11790 or IIQ_RS00750) or (IIQ_RS00555 or IIQ_RS06965 or IIQ_RS00755) or (IIQ_RS00740 or IIQ_RS04740 or IIQ_RS00600 or IIQ_RS18775 or IIQ_RS14235 or IIQ_RS06950 or IIQ_RS09950 or IIQ_RS14410 or IIQ_RS00565 or IIQ_RS18780 or IIQ_RS00595 or IIQ_RS10740 or IIQ_RS18770 or IIQ_RS05920 or IIQ_RS00735).
- ATP [cytosol] + Glycyl-L-aspartate [extracellular space] + Water [cytosol] => ADP [cytosol] + Glycyl-L-aspartate [cytosol] + proton [cytosol] + hydrogenphosphate [cytosol]. Glycyl-L-aspartate transport via ABC system, encoded by (IIQ_RS00760 or IIQ_RS00560 or IIQ_RS06970) or (IIQ_RS06960 or IIQ_RS11790 or IIQ_RS12310 or IIQ_RS00750 or IIQ_RS04550 or IIQ_RS00550) or (IIQ_RS00555 or IIQ_RS06965 or IIQ_RS00755) or (IIQ_RS14410 or IIQ_RS18775 or IIQ_RS09950 or IIQ_RS14235 or IIQ_RS06950 or IIQ_RS00740 or IIQ_RS04740 or IIQ_RS00600 or IIQ_RS05920 or IIQ_RS00735 or IIQ_RS10740 or IIQ_RS00595 or IIQ_RS18770 or IIQ_RS18780 or IIQ_RS00565).
- ATP [cytosol] + glycine betaine [extracellular space] + Water [cytosol] => ADP [cytosol] + glycine betaine [cytosol] + proton [cytosol] + hydrogenphosphate [cytosol]. Glycine betaine transport via ABC system, encoded by ((IIQ_RS13960 or IIQ_RS11830) and (IIQ_RS13955 or IIQ_RS11835) and (IIQ_RS13965 or IIQ_RS11835)) or (IIQ_RS11830 or IIQ_RS13960).
- glycine betaine [extracellular space] + proton [extracellular space] <=> glycine betaine [cytosol] + proton [cytosol]. Glycine betaine transport via proton symport, reversible, encoded by IIQ_RS27035.
- ATP [cytosol] + Glycerol 3-phosphate [extracellular space] + Water [cytosol] => ADP [cytosol] + Glycerol 3-phosphate [cytosol] + proton [cytosol] + hydrogenphosphate [cytosol]. sn-Glycerol 3-phosphate transport via ABC system (EC 3.6.3.20), encoded by IIQ_RS14925 or IIQ_RS14930.
- Glycerol 3-phosphate [extracellular space] + proton [extracellular space] => Glycerol 3-phosphate [cytosol] + proton [cytosol]. glycerol-3-phosphate transport in via proton symport irreversible, encoded by IIQ_RS02615 or WP_016103539.1.
- ATP [cytosol] + Gly-Cys [extracellular space] + Water [cytosol] => ADP [cytosol] + Gly-Cys [cytosol] + proton [cytosol] + hydrogenphosphate [cytosol]. Gly-Cys ABC transporter, encoded by (IIQ_RS00760 or IIQ_RS00560 or IIQ_RS06970) or (IIQ_RS04550 or IIQ_RS00550 or IIQ_RS06960 or IIQ_RS12310 or IIQ_RS11790 or IIQ_RS00750) or (IIQ_RS06965 or IIQ_RS00755 or IIQ_RS00555) or (IIQ_RS00600 or IIQ_RS00740 or IIQ_RS04740 or IIQ_RS14410 or IIQ_RS09950 or IIQ_RS14235 or IIQ_RS06950 or IIQ_RS18775 or IIQ_RS18780 or IIQ_RS00565 or IIQ_RS00735 or IIQ_RS05920 or IIQ_RS18770 or IIQ_RS10740 or IIQ_RS00595).
- Glycerol [cytosol] <=> Glycerol [extracellular space]. Glycerol Transport via Channel, encoded by IIQ_RS06210.
- ATP [cytosol] + Glycyl-L-glutamine [extracellular space] + Water [cytosol] => ADP [cytosol] + Glycyl-L-glutamine [cytosol] + proton [cytosol] + hydrogenphosphate [cytosol]. Glycyl-L-glutamine transport via ABC system, encoded by (IIQ_RS06970 or IIQ_RS00560 or IIQ_RS00760) or (IIQ_RS00550 or IIQ_RS04550 or IIQ_RS06960 or IIQ_RS11790 or IIQ_RS12310 or IIQ_RS00750) or (IIQ_RS00555 or IIQ_RS06965 or IIQ_RS00755) or (IIQ_RS18770 or IIQ_RS10740 or IIQ_RS00595 or IIQ_RS00735 or IIQ_RS05920 or IIQ_RS00565 or IIQ_RS18780 or IIQ_RS14235 or IIQ_RS09950 or IIQ_RS06950 or IIQ_RS18775 or IIQ_RS14410 or IIQ_RS00600 or IIQ_RS04740 or IIQ_RS00740).